Cardiolipin Biosynthesis CL(12:0/a-15:0/18:0/i-24:0) (SMP0266535)

Organism: Mus musculus
Category: Metabolite Pathway / Metabolic

Summary
Cardiolipin (CL) is an important component of the inner mitochondrial membrane where it constitutes about 20% of the total lipid composition. It is essential for the optimal function of numerous enzymes that are involved in mitochondrial energy metabolism (Wikipedia). Cardiolipin biosynthesis occurs mainly in the mitochondria, but there also exists an alternative synthesis route for CDP-diacylglycerol that takes place in the endoplasmic reticulum. This second route may supplement this pathway. All membrane-localized enzymes are coloured dark green in the image. First, dihydroxyacetone phosphate (or glycerone phosphate) from glycolysis is used by the cytosolic enzyme glycerol-3-phosphate dehydrogenase [NAD(+)] to synthesize sn-glycerol 3-phosphate. Second, the mitochondrial outer membrane enzyme glycerol-3-phosphate acyltransferase esterifies an acyl-group to the sn-1 position of sn-glycerol 3-phosphate to form 1-acyl-sn-glycerol 3-phosphate (lysophosphatidic acid or LPA). Third, the enzyme 1-acyl-sn-glycerol-3-phosphate acyltransferase converts LPA into phosphatidic acid (PA or 1,2-diacyl-sn-glycerol 3-phosphate) by esterifying an acyl-group to the sn-2 position of the glycerol backbone. PA is then transferred to the inner mitochondrial membrane to continue cardiolipin synthesis. Fourth, magnesium-dependent phosphatidate cytidylyltransferase catalyzes the conversion of PA into CDP-diacylglycerol. Fifth, CDP-diacylglycerol--glycerol-3-phosphate 3-phosphatidyltransferase synthesizes phosphatidylglycerophosphate (PGP). Sixth, phosphatidylglycerophosphatase and protein-tyrosine phosphatase dephosphorylates PGP to form phosphatidylglycerol (PG). Last, cardiolipin synthase catalyzes the synthesis of cardiolipin by transferring a phosphatidyl group from a second CDP-diacylglycerol to PG. It requires a divalent metal cation cofactor.

References
PMID 3027100, PMID 3755721, PMID 3015943, PMID 1721057, PMID 16682971, PMID 16141072